A KEGG organism pathway
Organism: Staphylococcus aureus subsp. aureus 71193 (MSSA) (Prokaryotes > Bacteria > Bacilli > Staphylococcus)
Genes are placed on KEGG's reference pathway by orthology. The organism may not use every step.

Reactions:
* Glutaryl-CoA => Crotonoyl-CoA. Glutaryl-CoA + Electron-transferring flavoprotein <=> Crotonoyl-CoA + Reduced electron-transferring flavoprotein + CO2 (R02488, EC 1.3.8.6). Catalysed by glutaryl-CoA dehydrogenase: ST398NM01_0243.
* Acetoacetyl-CoA => Acetyl-CoA. 2 Acetyl-CoA <=> CoA + Acetoacetyl-CoA (R00238, EC 2.3.1.9). Catalysed by acetyl-CoA C-acetyltransferase: ST398NM01_0434, ST398NM01_0650.
* [Dihydrolipoyllysine-residue succinyltransferase] S-glutaryldihydrolipoyllysine => Glutaryl-CoA. Glutaryl-CoA + Enzyme N6-(dihydrolipoyl)lysine <=> CoA + [Dihydrolipoyllysine-residue succinyltransferase] S-glutaryldihydrolipoyllysine (R02571, EC 2.3.1.61). Catalysed by 2-oxoglutarate dehydrogenase E2 component (dihydrolipoamide succinyltransferase): ST398NM01_1414.
* Enzyme N6-(dihydrolipoyl)lysine => Enzyme N6-(lipoyl)lysine. Enzyme N6-(dihydrolipoyl)lysine + NAD+ <=> Enzyme N6-(lipoyl)lysine + NADH + H+ (R07618, EC 1.8.1.4). Catalysed by dihydrolipoyl dehydrogenase: ST398NM01_1093, ST398NM01_1584.
* D-Lysine <=> 6-Amino-2-oxohexanoate. D-Lysine + 2-Oxo acid <=> 6-Amino-2-oxohexanoate + D-Amino acid (R02851, EC 2.6.1.21). Catalysed by D-alanine transaminase: ST398NM01_1803.
* 4-Trimethylammoniobutanal => 4-Trimethylammoniobutanoate. 4-Trimethylammoniobutanal + NAD+ + H2O <=> 4-Trimethylammoniobutanoate + NADH + H+ (R03283, EC 1.2.1.3). Catalysed by aldehyde dehydrogenase (NAD+): ST398NM01_0181, ST398NM01_2164.

The pathway described above: Lysine degradation - Staphylococcus aureus subsp. aureus 71193 (MSSA)
KEGG pathway sud00310
Class: Metabolism > Amino acid metabolism
